# Quorum sensing - Pseudomonas fluorescens A506
KEGG pathway pfc02024
Organism: Pseudomonas fluorescens A506 (Prokaryotes > Bacteria > other Gammaproteobacteria > Pseudomonas)
Genes are placed on KEGG's reference pathway by orthology. The organism may not use every step.
Class: Cellular Processes > Cellular community - prokaryotes

## Interactions and regulation (reference wiring, genes placed by orthology)
* PflA506_1343 [lasR] induces expression of trpE_1/trpE_2, trpG_1/trpG_2, rhlI and rhlR.
* rhlI is linked to rhlR via N-Butyryl-L-homoserine lactone.
* rhlR represses expression of trpE_1/trpE_2 and trpG_1/trpG_2.
* rhlR induces expression of rhlI and rhlR.
* rhlR induces expression of aroF_2/aroF_1/PflA506_1770 [aroF].
* PflA506_3685 [qseC] activates PflA506_3686 [qseB] and kdpE by phosphorylation.
* PflA506_3686 [qseB] represses expression of PflA506_0384 [fusR].
* PflA506_4423 [expR] induces expression of PflA506_4423 [expR].
* PflA506_4423 [expR] represses expression of PflA506_4423 [expR].
* vfr/PflA506_0183 [crp]/PflA506_0204 [crp] induces expression of np20.
* PflA506_3390 [toxJ] induces expression of ribA, ribD, PflA506_1373 [TC.BAT2]/PflA506_3114 [TC.BAT2]/PflA506_3115 [TC.BAT2] and emhC group (emhC, PflA506_0950 [oprM], PflA506_2944 [oprM], PflA506_3248 [oprM], PflA506_3314 [oprM], PflA506_3356 [oprM]).

## Genes
* hfq (PflA506_0506): RNA chaperone Hfq [K03666]
* PflA506_1343: autoinducer-binding/DNA-binding transcriptional regulator, LuxR family [K18304]
* trpE_1 (PflA506_1341): anthranilate synthase component 1 [K01657; EC 4.1.3.27]
* trpE_2 (PflA506_4867): anthranilate synthase, component I [K01657; EC 4.1.3.27]
* trpG_1 (PflA506_1342): anthranilate synthase component II [K01658; EC 4.1.3.27]
* trpG_2 (PflA506_4865): anthranilate synthase, component II [K01658; EC 4.1.3.27]
* rhlI (PflA506_2538): acyl-homoserine-lactone synthase [K13061; EC 2.3.1.184]
* rhlR (PflA506_2539): regulatory protein RhlR [K18099]
* PflA506_2541: rhamnosyltransferase 1, subunit
* PflA506_4985: rhamnosyltransferase 1, subunit
* PflA506_2540: rhamnosyltransferase 1, subunit
* aroF_2 (PflA506_1752): phospho-2-dehydro-3-deoxyheptonate aldolase [K01626; EC 2.5.1.54]
* PflA506_1770: 3-deoxy-7-phosphoheptulonate synthase [K01626; EC 2.5.1.54]
* aroF_1 (PflA506_2149): phospho-2-dehydro-3-deoxyheptonate aldolase [K01626; EC 2.5.1.54]
* PflA506_3685: sensor histidine kinase [K07645; EC 2.7.13.3]
* PflA506_3686: DNA-binding response regulator [K07666]
* kdpE (PflA506_1727): KDP operon transcriptional regulatory protein KdpE [K07667]
* PflA506_0384: DNA-binding response regulator, LuxR family [K20264]
* PflA506_1933: ABC transporter, periplasmic substrate-binding protein, putative [K02055]
* PflA506_3104: extracellular solute-binding protein, family 1 [K02055]
* PflA506_1930: ABC transporter, permease protein [K02053]
* PflA506_3100: ABC transporter, permease protein [K02053]
* PflA506_1931: ABC transporter, permease protein [K02054]
* PflA506_3099: ABC transporter, permease protein [K02054]
* PflA506_1929: ABC transporter, ATP-binding protein [K02052]
* PflA506_3098: ABC transporter, ATP-binding protein [K02052]
* livJ (PflA506_0539): branched-chain amino acid ABC transporter, periplasmic branched-chain amino acid-binding protein LivJ [K01999]
* braC (PflA506_1304): branched-chain amino acid ABC transporter, periplasmic branched-chain amino acid-binding protein BraC [K01999]
* PflA506_3359: putative branched-chain amino acid ABC transporter, periplasmic amino acid-binding protein [K01999]
* livH (PflA506_0540): high-affinity branched-chain amino acid ABC transporter, permease protein LivH [K01997]
* braD (PflA506_1302): branched-chain amino acid ABC transporter, permease protein BraD [K01997]
* PflA506_3360: putative branched-chain amino acid ABC transporter, permease protein [K01997]
* livM (PflA506_0541): high-affinity branched-chain amino acid ABC transporter, permease protein LivM [K01998]
* braE (PflA506_1301): branched-chain amino acid ABC transporter, permease protein BraE [K01998]
* PflA506_3361: putative branched-chain amino acid ABC transporter, permease protein [K01998]
* livG (PflA506_0542): high affinity branched-chain amino acid ABC transporter, ATP-binding protein LivG [K01995]
* braF (PflA506_1300): branched-chain amino acid ABC transporter, ATP-binding protein BraF [K01995]
* PflA506_3362: branched-chain amino acid ABC transporter, ATP binding protein [K01995]
* livF (PflA506_0543): high affinity branched-chain amino acid ABC transporter, ATP-binding protein LivF [K01996]
* braG (PflA506_1299): branched-chain amino acid ABC transporter, ATP-binding protein BraG [K01996]
* PflA506_3363: branched-chain amino acid ABC transporter, ATP-binding protein [K01996]
* PflA506_4423: autoinducer-binding transcriptional regulator, LuxR family [K19734]
* PflA506_1865: AMP-binding domain protein [K01897; EC 6.2.1.3]
* fadD_1 (PflA506_2504): long-chain-fatty-acid--CoA ligase [K01897; EC 6.2.1.3]
* fadD_2 (PflA506_4141): long-chain-fatty-acid--CoA ligase [K01897; EC 6.2.1.3]
* fadD_3 (PflA506_4142): long-chain-fatty-acid--CoA ligase [K01897; EC 6.2.1.3]
* PflA506_0183: cyclic nucleotide-binding domain protein [K10914]
* PflA506_0204: transcriptional regulator, Crp/Fnr family [K10914]
* vfr (PflA506_4862): cyclic nucleotide-binding transcriptional regulator Vfr [K10914]
* np20 (PflA506_0074): transcriptional regulator np20 [K09823]
* PflA506_3390: transcriptional regulator, LuxR family [K20330]
* ribA (PflA506_4762): GTP cyclohydrolase II [K01497; EC 3.5.4.25]
* ribD (PflA506_4769): riboflavin biosynthesis protein RibD [K11752; EC 3.5.4.26, 1.1.1.193]
* PflA506_1373: membrane protein of unknown function, DUF606 family [K09936]
* PflA506_3114: membrane protein of unknown function, DUF606 family [K09936]
* PflA506_3115: membrane protein of unknown function, DUF606 family [K09936]
* PflA506_0950: fusaric acid resistance protein [K18139]
* emhC (PflA506_1331): efflux transporter, outer membrane factor lipoprotein EmhC [K18139]
* PflA506_2944: efflux transporter, outer membrane factor lipoprotein, NodT family [K18139]
* PflA506_3248: efflux transporter, outer membrane factor lipoprotein, NodT family [K18139]
* PflA506_3314: efflux transporter, outer membrane factor lipoprotein, NodT family [K18139]
* PflA506_3356: efflux transporter, outer membrane factor lipoprotein, NodT family [K18139]
* PflA506_1689: oligopeptide/dipeptide ABC transporter, periplasmic oligopeptide/dipeptide-binding protein, putative [K02035]
* PflA506_1685: oligopeptide/dipeptide ABC transporter, permease protein [K02033]
* PflA506_1686: oligopeptide/dipeptide ABC transporter, permease protein [K02034]
* PflA506_1687: oligopeptide/dipeptide ABC transporter, ATP-binding protein [K02031]
* PflA506_1688: oligopeptide/dipeptide ABC transporter, ATP-binding protein [K02032]
* yidC_oxaA (PflA506_5435): inner-membrane protein insertion factor YidC/OxaA [K03217]
* secE (PflA506_4836): preprotein translocase, SecE subunit [K03073]
* secG (PflA506_4551): preprotein translocase, SecG subunit [K03075]
* secY (PflA506_4802): preprotein translocase, SecY subunit [K03076]
* yajC (PflA506_4383): preprotein translocase, YajC subunit [K03210]
* secA (PflA506_4241): preprotein translocase, SecA subunit [K03070; EC 7.4.2.8]
* ftsY (PflA506_5078): signal recognition particle-docking protein FtsY [K03110]
* secB (PflA506_0325): protein-export chaperone SecB [K03071]
* ffh (PflA506_4323): signal recognition particle protein [K03106; EC 3.6.5.4]
